Transport, Nuclear in Saccharomyces cerevisiae S288C
Subsystem of Results_151006_Anaerobic_0.25_iMM904_NADcorrected_1127_FTHFLm (tlawrence3/Tasmanian-Devil), a genome-scale metabolic model of Saccharomyces cerevisiae S288C. It holds 5 reactions.
The model file names no subsystems; reactions are grouped by the subsystem or pathway that their identifiers have in BiGG, VMH, KEGG or MetaCyc, so a group may be only a fragment of its pathway.

reaction | equation | compartment | EC | gene rule | PMID
CO2 nuclear transport via diffusion | CO2 [nucleus] <=> CO2 [cytosol] | several | - | - | -
H2O transport  nuclear | H2O [nucleus] <=> H2O [cytosol] | several | - | - | -
Bicarbonate nuclear transport via diffusion | Bicarbonate [cytosol] <=> Bicarbonate [nucleus] | several | - | - | -
Aspartate nuclear transport via proton symport | L_Aspartate [cytosol] + H [cytosol] <=> L_Aspartate [nucleus] + H [nucleus] | several | - | - | -
L aspartate nuclear transport via diffusion | L_Aspartate [nucleus] <=> L_Aspartate [cytosol] | several | - | - | -